Reactions with no subsystem in Geobacter sp. (strain FRC-32)
Subsystem of Path2Models BMID000000141124, a genome-scale metabolic model of Geobacter sp. (strain FRC-32). It holds 20 reactions and 59 genes.

- AH2 + fumarate(2-) ⇌ succinate(2-) + an oxidized electron acceptor in the intracellular. succinate:acceptor oxidoreductase (EC 1.3.99.1), encoded by Geob_1882 or Geob_1883 or Geob_1884. KEGG R00412.
- H(+) + succinate(2-) + cystathionine ⇌ L-cysteine zwitterion + O-succinyl-L-homoserinate(1-) in the intracellular. R02508 (EC 2.5.1.48), encoded by Geob_1413. KEGG R02508.
- H(+) + thioredoxin + trioxidosulfanidosulfate(1-) + O-acetyl-L-serine zwitterion ⇌ thioredoxin disulfide + acetate + L-cysteine zwitterion + HSO(3)(-) in the intracellular. O3-acetyl-L-serine:thiosulfate 2-amino-2-carboxyethyltransferase (reducing, L-cysteine-forming) (EC 2.5.1.47, 2.5.1.49, 4.2.99.8), encoded by Geob_1403 or Geob_2459 or Geob_2530 or Geob_0796 or Geob_1890 or Geob_2488 or Geob_2499. KEGG R04859.
- citrate ⇌ acetate + oxaloacetate in the intracellular. citrate oxaloacetate-lyase (forming acetate from the pro-S carboxymethyl group of citrate) (EC 4.1.3.6), encoded by Geob_0514 or Geob_3549. KEGG R00362.
- coenzyme M + Coenzyme B ⇌ CoM-S-S-CoB(4-) in the intracellular. Coenzyme B:coenzyme M:methanophenazine oxidoreductase (EC 1.8.98.1), encoded by Geob_3724 or Geob_3725 or Geob_0215 or Geob_0231 or Geob_3723. KEGG R09092.
- H2O + cystathionine ⇌ homocysteine zwitterion + NH4(+) + pyruvate in the intracellular. Cystathionine L-homocysteine-lyase (deaminating) (EC 4.4.1.8), encoded by Geob_1414 or Geob_2506. KEGG R01285.
- pyruvate + 2-Hydroxyethyl-ThPP ⇌ H(+) + 2-acetyllactate + Thiamine diphosphate in the intracellular. 2-Acetolactate pyruvate-lyase (carboxylating) (EC 2.2.1.6), encoded by Geob_1508 or Geob_1509. KEGG R03050, R04672.
- CoA + pyruvate + NAD(+) ⇌ NADH(2-) + CO(2) + acetyl-CoA(4-) in the intracellular. pyruvate:NAD+ 2-oxidoreductase (CoA-acetylating) (EC 1.2.1.-, 1.2.1.51, 1.2.4.1, 1.8.1.4, 2.3.1.12), encoded by Geob_1950 or Geob_1952 or Geob_1953 or Geob_1954 or Geob_3258. KEGG R00209.
- acetyl-CoA(4-) + Carboxybiotin-carboxyl-carrier protein ⇌ malonyl-CoA(5-) + Holo-[carboxylase] in the intracellular. Acetyl-CoA:carbon-dioxide ligase (ADP-forming) (EC 6.4.1.2), encoded by Geob_1867 or Geob_3056 or Geob_3057 or Geob_3292. KEGG R04386.
- ATP + bicarbonate + Holo-[carboxylase] ⇌ Carboxybiotin-carboxyl-carrier protein + ADP + phosphate in the intracellular. biotin-carboxyl-carrier-protein:carbon-dioxide ligase (ADP-forming) (EC 6.3.4.14), encoded by Geob_3056 or Geob_1867 or Geob_3057 or Geob_3292. KEGG R04385.
- 5,6,7,8-tetrahydrosarcinapterin + acetyl-CoA(4-) ⇌ 5-methyltetrahydrosarcinapterin(4-) + CoA + carbon monoxide(1+) in the intracellular. Tetrahydrosarcinapterin + Acetyl-CoA <=> 5-Methyl-H4SPT + CoA + CO (EC 2.3.1.-), encoded by Geob_0107 or Geob_0108 or Geob_0362 or Geob_1046 or Geob_3278. KEGG R10219.
- CoA + 2-oxoglutarate + NAD(+) ⇌ NADH(2-) + CO(2) + succinyl-CoA(5-) in the intracellular. 2-Oxoglutarate dehydrogenase complex (EC 1.2.1.52, 1.2.4.2, 1.8.1.4, 2.3.1.61), encoded by Geob_1948 or Geob_1949 or Geob_1950 or Geob_2665 or Geob_2666 or Geob_2667 or Geob_2668 or Geob_3003 or Geob_3004 or Geob_3005 or Geob_3006. KEGG R08549.
- 2 H(+) + 2-oxoglutarate + Enzyme N6-(lipoyl)lysine ⇌ CO(2) + [Dihydrolipoyllysine-residue succinyltransferase] S-succinyldihydrolipoyllysine in the intracellular. 2-oxoglutarate:[dihydrolipoyllysine-residue succinyltransferase]-lipoyllysine 2-oxidoreductase (decarboxylating, acceptor-succinylating) (EC 1.2.4.2), encoded by Geob_1948 or Geob_1949 or Geob_1950 or Geob_2665 or Geob_2666 or Geob_2667 or Geob_2668 or Geob_3003 or Geob_3004 or Geob_3005 or Geob_3006. KEGG R01700.
- H(+) + formate ⇌ CO(2) + H2 in the intracellular. R09094, encoded by Geob_0468 or Geob_1607 or Geob_1634 or Geob_1635 or Geob_1643 or Geob_1644 or Geob_1645. KEGG R09094.
- NAD(+) + (2R,3S)-3-isopropylmalate(2-) ⇌ NADH(2-) + CO(2) + 4-methyl-2-oxopentanoate in the intracellular. RXN-13158.c (EC 1.1.1.85), encoded by Geob_3653. KEGG R10052.
- isocitrate(3-) ⇌ citrate in the intracellular. citrate hydroxymutase (EC 4.2.1.3), encoded by Geob_1951 or Geob_2657. KEGG R01324.
- (2S)-2-isopropylmalate(2-) ⇌ (2R,3S)-3-isopropylmalate(2-) in the intracellular. 3-isopropylmalate dehydratase (EC 4.2.1.33), encoded by Geob_1538 or Geob_1539. KEGG R10170.
- glycine + L-tyrosine zwitterion + L-aspartate(1-) + L-lysinium(1+) + L-threonine zwitterion + L-isoleucine zwitterion + L-leucine zwitterion + L-valine zwitterion + L-argininium(1+) + L-asparagine zwitterion + glutamate(1-) + L-glutamine zwitterion + L-proline + L-histidine zwitterion + L-alanine zwitterion + L-serine + L-cysteine zwitterion + L-methionine zwitterion + L-phenylalanine + L-tryptophan zwitterion + AMP + GMP(3-) + CMP + UMP(2-) + dAMP + dGMP(2-) + dCMP(2-) + dTMP + glycogen + ATP → ADP + phosphate + biomass in the biomass. BIOMASS_REACTION, no gene assigned.
- 2-iminoacetate + C15815 + L-tyrosine zwitterion ⇌ 4-methyl-5-(2-phosphonatooxyethyl)thiazole(2-) in the intracellular. R07465, encoded by Geob_1587. KEGG R07465.
- 4-methyl-5-(2-phosphonatooxyethyl)thiazole(2-) ⇌ C15815 + 1-deoxy-D-xylulose 5-phosphate(2-) + L-tyrosine zwitterion in the intracellular. R07464, encoded by Geob_1587. KEGG R07464.

Genes: Geob_1882, Geob_1883, Geob_1884, Geob_3056, Geob_1867, Geob_3057, Geob_3292, Geob_1403, Geob_2459, Geob_2530, Geob_0796, Geob_1890, Geob_2488, Geob_2499, Geob_1508, Geob_1509, Geob_3724, Geob_3725, Geob_0215, Geob_0231, Geob_3723, Geob_0107, Geob_0108, Geob_0362, Geob_1046, Geob_3278, Geob_1587, Geob_1413, Geob_1414, Geob_2506, Geob_1951, Geob_2657, Geob_1950, Geob_1952, Geob_1953, Geob_1954, Geob_3258, Geob_1948, Geob_1949, Geob_2665, Geob_2666, Geob_2667, Geob_2668, Geob_3003, Geob_3004, Geob_3005, Geob_3006, Geob_0514, Geob_3549, Geob_0468, Geob_1607, Geob_1634, Geob_1635, Geob_1643, Geob_1644, Geob_1645, Geob_3653, Geob_1538, Geob_1539